One subsystem of reconC (resendislab/Modeling_Heterogeneity_Cancer_Metabolism_MICOM), a genome-scale metabolic model of Homo sapiens: 7 reactions and 9 genes.

- water + S-adenosyl-L-homocysteine <-> adenosine + L-homocysteine in the cytoplasm. adenosylhomocysteinase (EC 3.3.1.1), encoded by AHCY [HGNC:343] or AHCYL1 [HGNC:344]. PMID 12590576, 2596825.
- L-homocysteine + L-serine -> water + L-cystathionine in the cytoplasm. cystathionine beta-synthase (EC 4.2.1.22), encoded by CBS [HGNC:1550]. PMID 681363, 9790750.
- water + L-cystathionine -> ammonium + 2-oxobutanoate + L-cysteine in the cytoplasm. cystathionine g-lyase (EC 4.4.1.1), encoded by CTH [HGNC:2501]. PMID 10727430, 15189131.
- L-cystine + 2 glutathionate(1-) <-> 2 L-cysteine + glutathione disulfide(2-) in the cytoplasm. Glutathione:cystine oxidoreductase (EC 1.8.4.4), no gene assigned. PMID 15189131, 932033. reaction according to KEGG MM
- NADP(3-) + 2 L-cysteine <-> proton + NADPH(4-) + L-cystine in the cytoplasm. NADPH:CoA-glutathione oxidoreductase EC:1.8.1.9, encoded by TXNRD1 [HGNC:12437] or TXNRD2 [HGNC:18155]. PMID 18042542.
- 3 proton + sulfate + L-cysteine <-> S-sulfo-L-cysteine + water in the cytoplasm. Formation of sulfocysteine, no gene assigned. PMID 2621485. non-enzymatic reaction. Sulfocysteine is excreted in the urine.One proton added for elemental balancing.
- water + ATP(4-) + L-methionine -> hydrogenphosphate + S-adenosyl-L-methionine + diphosphate(3-) in the cytoplasm. methionine adenosyltransferase (EC 2.5.1.6), encoded by MAT1A [HGNC:6903] or (MAT2A [HGNC:6904] and MAT2B [HGNC:6905]).

Genes: AHCY, AHCYL1, CTH, CBS, MAT1A, MAT2A, MAT2B, TXNRD1, TXNRD2

Subsystem: Methionine and cysteine metabolism